Cofactor and Prosthetic Group Biosynthesis in an organism or community that the file does not name
Subsystem of SRR9206504.asm1 (Gibbons-Lab/2021_microbiome_course_data), a genome-scale metabolic model of an organism or community that the file does not name. It holds 129 reactions and 107 genes.
The model file names no subsystems; reactions are grouped by the subsystem or pathway that their identifiers have in BiGG, VMH, KEGG or MetaCyc, so a group may be only a fragment of its pathway.

reaction | equation | compartment | EC | gene rule | PMID
4-amino-4-deoxychorismate synthase | Chorismate + L-Glutamine → 4-amino-4-deoxychorismate + L-Glutamate | cytosol | 2.6.1.85 | k141_88_175 or k141_9_86 or k141_9_87 or (k141_88_175 and k141_9_86) or (k141_9_86 and k141_9_87) | -
4-aminobenzoate synthase | 4-amino-4-deoxychorismate → 4-Aminobenzoate + H+ + Pyruvate | cytosol | 4.1.3.38 | k141_29_91 or k141_88_174 or k141_88_175 or k141_9_86 | -
Dihydropteroate synthase | 4-Aminobenzoate + 6-hydroxymethyl-dihydropterin pyrophosphate → Dihydropteroate + Diphosphate | cytosol | 2.5.1.15 | k141_82_295 | -
Dihydrofolate synthase | ATP + Dihydropteroate + L-Glutamate → ADP + 7,8-Dihydrofolate + H+ + Phosphate | cytosol | 6.3.2.12, 6.3.2.17 | k141_28_35 | -
Dihydrofolate reductase | 7,8-Dihydrofolate + H+ + NADPH ⇌ NADP+ + 5,6,7,8-Tetrahydrofolate | cytosol | 1.5.1.3 | k141_33_105 or k141_33_106 or k141_82_434 | -
1-deoxy-D-xylulose 5-phosphate synthase | Glyceraldehyde 3-phosphate + H+ + Pyruvate → CO2 + 1-deoxy-D-xylulose 5-phosphate | cytosol | 2.2.1.7 | k141_34_50 or k141_91_227 | -
1-deoxy-D-xylulose reductoisomerase | 1-deoxy-D-xylulose 5-phosphate + H+ + NADPH → 2-C-methyl-D-erythritol 4-phosphate + NADP+ | cytosol | 1.1.1.267 | k141_33_19 | -
2-C-methyl-D-erythritol 4-phosphate cytidylyltransferase | 2-C-methyl-D-erythritol 4-phosphate + CTP + H+ → 4-(cytidine 5'-diphospho)-2-C-methyl-D-erythritol + Diphosphate | cytosol | 2.7.7.60 | k141_91_23 or k141_91_59 | -
4-(cytidine 5'-diphospho)-2-C-methyl-D-erythritol kinase | 4-(cytidine 5'-diphospho)-2-C-methyl-D-erythritol + ATP → 2-phospho-4-(cytidine 5'-diphospho)-2-C-methyl-D-erythritol + ADP + H+ | cytosol | 2.7.1.148 | k141_53_138 | -
2-C-methyl-D-erythritol 2,4-cyclodiphosphate synthase | 2-phospho-4-(cytidine 5'-diphospho)-2-C-methyl-D-erythritol → 2-C-methyl-D-erythritol 2,4-cyclodiphosphate + CMP | cytosol | 4.6.1.12 | k141_91_23 | -
2C-methyl-D-erythritol 2,4 cyclodiphosphate dehydratase | 2-C-methyl-D-erythritol 2,4-cyclodiphosphate + NADH → 1-hydroxy-2-methyl-2-(E)-butenyl 4-diphosphate + H2O + NAD+ | cytosol | - | k141_11_78 | -
1-hydroxy-2-methyl-2-(E)-butenyl 4-diphosphate reductase (dmpp) | 1-hydroxy-2-methyl-2-(E)-butenyl 4-diphosphate + H+ + NADH → Dimethylallyl diphosphate + H2O + NAD+ | cytosol | 1.17.1.2 | k141_38_32 | -
Dimethylallyltranstransferase | Dimethylallyl diphosphate + Isopentenyl diphosphate → Geranyl diphosphate + Diphosphate | cytosol | 2.5.1.1 | k141_33_124 or k141_66_10 | -
Geranyltranstransferase | Geranyl diphosphate + Isopentenyl diphosphate → Farnesyl diphosphate + Diphosphate | cytosol | 2.5.1.10 | k141_33_124 or k141_66_10 or k141_82_372 | -
Octaprenyl pyrophosphate synthase | Farnesyl diphosphate + 5 Isopentenyl diphosphate → All-trans-Octaprenyl diphosphate + 5 Diphosphate | cytosol | 2.5.1.90 | k141_66_10 | -
1,4-dihydroxy-2-naphthoate octaprenyltransferase | 1,4-Dihydroxy-2-naphthoate + H+ + All-trans-Octaprenyl diphosphate → 2-Demethylmenaquinol 8 + CO2 + Diphosphate | cytosol | 2.5.1.74 | k141_33_9 | -
S-adenosylmethione:2-demthylmenaquinole methyltransferase (menaquinone 8) | 2-Demethylmenaquinol 8 + S-Adenosyl-L-methionine → S-Adenosyl-L-homocysteine + H+ + Menaquinol 8 | cytosol | 2.1.1.163 | k141_21_69 | -
Undecaprenyl diphosphate synthase | Farnesyl diphosphate + 8 Isopentenyl diphosphate + H+ → 8 Diphosphate + Undecaprenyl diphosphate | cytosol | 2.5.1.31 | k141_82_372 or (k141_66_10 and k141_82_372) | -
1-hydroxy-2-methyl-2-(E)-butenyl 4-diphosphate reductase (ipdp) | 1-hydroxy-2-methyl-2-(E)-butenyl 4-diphosphate + H+ + NADH → H2O + Isopentenyl diphosphate + NAD+ | cytosol | 1.17.1.2 | k141_38_32 | -
Pyridoxine 5'-phosphate synthase | 1-deoxy-D-xylulose 5-phosphate + NAD+ + O-Phospho-4-hydroxy-L-threonine → CO2 + 2 H2O + H+ + NADH + Pyridoxine 5'-phosphate + Phosphate | cytosol | - | k141_91_54 or (k141_38_69 and k141_91_54) | -
Pyridoxine 5'-phosphate oxidase | O2 + Pyridoxine 5'-phosphate → Hydrogen peroxide + Pyridoxal 5'-phosphate | cytosol | 1.4.3.5 | k141_85_159 | -
D-alanine transaminase | D-Alanine + Pyridoxal 5'-phosphate → Pyridoxamine 5'-phosphate + Pyruvate | cytosol | - | k141_53_26 | -
Pyridoxamine 5'-phosphate oxidase | H2O + O2 + Pyridoxamine 5'-phosphate → Hydrogen peroxide + Ammonium + Pyridoxal 5'-phosphate | cytosol | 1.4.3.5 | k141_85_159 | -
Alanine transaminase | L-Alanine + Pyridoxal 5'-phosphate → Pyridoxamine 5'-phosphate + Pyruvate | cytosol | - | k141_53_26 | -
Pyridoxal 5-phosphate phosphatase | H2O + Pyridoxal 5'-phosphate → Phosphate + Pyridoxal | cytosol | 3.1.3.74 | k141_84_36 | -
Pyridoxine 5-phosphate phosphatase | H2O + Pyridoxine 5'-phosphate → Phosphate + Pyridoxine | cytosol | 3.1.3.74 | k141_84_36 | -
Pyridoxine kinase | ATP + Pyridoxine → ADP + H+ + Pyridoxine 5'-phosphate | cytosol | 2.7.1.35 | k141_37_83 | -
Thiazole phosphate synthesis | ATP + L-Cysteine + 1-deoxy-D-xylulose 5-phosphate + L-Tyrosine → 4-Hydroxy-benzyl alcohol + 4-Methyl-5-(2-phosphoethyl)-thiazole + L-Alanine + AMP + CO2 + H2O + H+ + Diphosphate | cytosol | - | k141_53_110 or k141_53_113 or k141_60_21 or k141_82_71 or (k141_53_113 and k141_82_71) or (k141_53_110 and k141_53_112 and k141_53_113) or (k141_53_108 and k141_53_110 and k141_53_112 and k141_53_113) | -
Thiamine-phosphate diphosphorylase | 2-Methyl-4-amino-5-hydroxymethylpyrimidine diphosphate + 4-Methyl-5-(2-phosphoethyl)-thiazole + H+ → Diphosphate + Thiamin monophosphate | cytosol | 2.5.1.3 | k141_53_109 or k141_88_148 | -
Thiamine-phosphate kinase | ATP + Thiamin monophosphate → ADP + Thiamine diphosphate | cytosol | 2.7.4.16 | k141_20_73 | -
2-oxoglutarate decarboxylase | 2-Oxoglutarate + H+ + Thiamine diphosphate → CO2 + Succinate semialdehyde-thiamin diphosphate anion | cytosol | 4.1.1.71 | k141_84_38 | -
2-succinyl-6-hydroxy-2,4-cyclohexadiene 1-carboxylate synthase | Isochorismate + Succinate semialdehyde-thiamin diphosphate anion → 2-Succinyl-6-hydroxy-2,4-cyclohexadiene-1-carboxylate + Pyruvate + Thiamine diphosphate | cytosol | - | k141_84_38 | -
O-succinylbenzoate-CoA synthase | 2-Succinyl-6-hydroxy-2,4-cyclohexadiene-1-carboxylate → H2O + O-Succinylbenzoate | cytosol | 4.2.1.113 | - | -
O-succinylbenzoate-CoA ligase | ATP + CoA + O-Succinylbenzoate → AMP + Diphosphate + O-Succinylbenzoyl-CoA | cytosol | 6.2.1.26 | k141_11_446 | -
1,4-dihydroxy-2-napthoyl-CoA synthase | H+ + O-Succinylbenzoyl-CoA → 1,4-dihydroxy-2-napthoyl-CoA + H2O | cytosol | - | k141_84_39 | -
1,4-dihydroxy-2-napthoyl-CoA thioesterase | 1,4-dihydroxy-2-napthoyl-CoA + H2O → CoA + 1,4-Dihydroxy-2-naphthoate + H+ | cytosol | - | k141_84_36 | -
Naphthoate synthase | O-Succinylbenzoyl-CoA → CoA + 1,4-Dihydroxy-2-naphthoate | cytosol | 4.1.3.36 | k141_84_39 | -
Thiamin pyrophosphatase | H2O + Thiamine diphosphate → H+ + Phosphate + Thiamin monophosphate | cytosol | 3.6.1.-, 3.6.1.15 | k141_66_149 | -
8-amino-7-oxononanoate synthase | L-Alanine + H+ + Pimeloyl-CoA ⇌ 8-Amino-7-oxononanoate + CO2 + CoA | cytosol | 2.3.1.47 | k141_34_15 or k141_34_98 or k141_88_30 | -
Adenosylmethionine-8-amino-7-oxononanoate transaminase | 8-Amino-7-oxononanoate + S-Adenosyl-L-methionine ⇌ S-Adenosyl-4-methylthio-2-oxobutanoate + 7,8-Diaminononanoate | cytosol | 2.6.1.62 | k141_34_97 | -
Dethiobiotin synthase | ATP + CO2 + 7,8-Diaminononanoate → ADP + Dethiobiotin + 3 H+ + Phosphate | cytosol | 6.3.3.3 | k141_34_101 | -
Biotin synthase (ala-L producing) | L-Cysteine + Dethiobiotin ⇌ L-Alanine + Biotin + 2 H+ | cytosol | - | k141_34_97 | -
Biotin synthase | Dethiobiotin + 2 Sulfur ⇌ Biotin + Hydrogen sulfide | cytosol | 2.8.1.6 | k141_34_97 or k141_60_22 | -
Biotin synthase | S-Adenosyl-L-methionine + Dethiobiotin + Sulfur → Biotin + 5'-Deoxyadenosine + H+ + L-Methionine | cytosol | 2.8.1.6 | k141_34_97 | -
5'-deoxyadenosine nuclosidase | 5'-Deoxyadenosine + H2O → 5'-deoxyribose + Adenine | cytosol | - | - | -
DTBTST | 2 S-Adenosyl-L-methionine + Dethiobiotin + Sulfur → Biotin + 2 5'-Deoxyadenosine + 2 L-Methionine | cytosol | - | k141_34_97 | -
Glutamyl-tRNA synthetase | ATP + L-Glutamate + TRNA (Glu) → AMP + L-Glutamyl-tRNA(Glu) + Diphosphate | cytosol | 6.1.1.17, 6.1.1.24 | k141_24_10 or k141_28_45 | -
Glutamyl-tRNA reductase | L-Glutamyl-tRNA(Glu) + H+ + NADPH → L-Glutamate 1-semialdehyde + NADP+ + TRNA (Glu) | cytosol | 1.2.1.70 | - | -
Glutamate-1-semialdehyde aminotransferase | L-Glutamate 1-semialdehyde ⇌ 5-Amino-4-oxopentanoate | cytosol | 5.4.3.8 | - | -
Porphobilinogen synthase | 2 5-Amino-4-oxopentanoate → 2 H2O + H+ + Porphobilinogen | cytosol | 4.2.1.24 | - | -
O-Phospho-4-hydroxy-L-threonine:2-oxoglutarate aminotransferase | L-Glutamate + 2-Oxo-3-hydroxy-4-phosphobutanoate ⇌ 2-Oxoglutarate + O-Phospho-4-hydroxy-L-threonine | cytosol | 2.6.1.52 | k141_86_281 | -
2-succinyl-5-enolpyruvyl-6-hydroxy-3-cyclohexene-1-carboxylate synthase | 2-Oxoglutarate + H+ + Isochorismate → 2-succinyl-5-enolpyruvyl-6-hydroxy-3-cyclohexene-1-carboxylate + CO2 | cytosol | 2.2.1.9 | k141_84_38 | -
2-succinyl-6-hydroxy-2,4-cyclohexadiene 1-carboxylate synthase | 2-succinyl-5-enolpyruvyl-6-hydroxy-3-cyclohexene-1-carboxylate → 2-Succinyl-6-hydroxy-2,4-cyclohexadiene-1-carboxylate + Pyruvate | cytosol | 4.2.99.20 | k141_84_38 | -
4-Hydroxy-L-threonine synthase | H2O + O-Phospho-4-hydroxy-L-threonine → 4-Hydroxy-L-threonine + Phosphate | cytosol | 4.2.3.1 | k141_61_8 | -
4-Hydroxy-L-threonine kinase | 4-Hydroxy-L-threonine + ATP → ADP + H+ + O-Phospho-4-hydroxy-L-threonine | cytosol | 2.7.1 | - | -
Adenosyl cobinamide kinase | Adenosyl cobinamide + ATP → Adenosyl cobinamide phosphate + ADP + H+ | cytosol | 2.7.1.156 | k141_33_171 | -
4-amino-2-methyl-5-phosphomethylpyrimidine synthetase | 5-amino-1-(5-phospho-D-ribosyl)imidazole + H2O + NAD+ → 4-Amino-2-methyl-5-phosphomethylpyrimidine + 2 Formate + 3 H+ + NADH | cytosol | - | k141_53_111 | -
Phosphomethylpyrimidine kinase | 4-Amino-2-methyl-5-phosphomethylpyrimidine + ATP → 2-Methyl-4-amino-5-hydroxymethylpyrimidine diphosphate + ADP | cytosol | 2.7.4.7 | k141_37_83 or k141_88_148 | -
Aspartate 1-decarboxylase | L-Aspartate + H+ → Beta-Alanine + CO2 | cytosol | 4.1.1.11, 4.1.1.15 | k141_21_16 or k141_31_2 | -
Pantothenate synthase | Beta-Alanine + ATP + (R)-Pantoate → AMP + H+ + (R)-Pantothenate + Diphosphate | cytosol | 6.3.2.1 | k141_21_17 | -
Pantothenate kinase | ATP + (R)-Pantothenate → D-4'-Phosphopantothenate + ADP + H+ | cytosol | 2.7.1.33 | - | -
Phosphopantothenate-cysteine ligase | D-4'-Phosphopantothenate + CTP + L-Cysteine → N-((R)-4-Phosphopantothenoyl)-L-cysteine + CMP + H+ + Diphosphate | cytosol | 6.3.2.5 | k141_34_6 | -
Phosphopantothenoylcysteine decarboxylase | N-((R)-4-Phosphopantothenoyl)-L-cysteine + H+ → CO2 + Pantetheine 4'-phosphate | cytosol | 4.1.1.36 | k141_34_6 | -
Pantetheine-phosphate adenylyltransferase | ATP + H+ + Pantetheine 4'-phosphate → Dephospho-CoA + Diphosphate | cytosol | 2.7.7.3 | k141_11_238 | -
Dephospho-CoA kinase | ATP + Dephospho-CoA → ADP + CoA + H+ | cytosol | 2.7.1.24 | k141_39_88 | -
L-aspartate oxidase | L-Aspartate + Ubiquinone-8 → H+ + Iminoaspartate + Ubiquinol-8 | cytosol | - | k141_66_99 | -
Quinolinate synthase | Dihydroxyacetone phosphate + Iminoaspartate → 2 H2O + Phosphate + Quinolinate | cytosol | 2.5.1.72 | k141_66_137 | -
Nicotinate-nucleotide diphosphorylase (carboxylating) | 2 H+ + 5-Phospho-alpha-D-ribose 1-diphosphate + Quinolinate → CO2 + Nicotinate D-ribonucleotide + Diphosphate | cytosol | 2.4.2.19 | k141_32_14 | -
L-aspartate oxidase | L-Aspartate + Menaquinone 8 → H+ + Iminoaspartate + Menaquinol 8 | cytosol | - | k141_66_99 | -
L-aspartate oxidase | L-Aspartate + Fumarate → H+ + Iminoaspartate + Succinate | cytosol | 1.5.99 | k141_66_99 | -
L-aspartate oxidase | L-Aspartate + O2 → Hydrogen peroxide + H+ + Iminoaspartate | cytosol | 1.4.3.16 | k141_66_99 | -
6-carboxyhexanoate-CoA ligase | ATP + CoA + Pimelate → AMP + Pimeloyl-CoA + Diphosphate | cytosol | 6.2.1.14 | - | -
3,4-Dihydroxy-2-butanone-4-phosphate synthase | D-Ribulose 5-phosphate → 3,4-dihydroxy-2-butanone 4-phosphate + Formate | cytosol | 4.1.99.12 | k141_78_7 | -
Riboflavin synthase | 4-(1-D-Ribitylamino)-5-aminouracil + 3,4-dihydroxy-2-butanone 4-phosphate → 6,7-Dimethyl-8-(1-D-ribityl)lumazine + 2 H2O + Phosphate | cytosol | 2.5.1.78, 2.5.1.9 | k141_21_38 or k141_28_51 or (k141_21_38 and k141_28_51) | -
Riboflavin synthase | 2 6,7-Dimethyl-8-(1-D-ribityl)lumazine → 4-(1-D-Ribitylamino)-5-aminouracil + Riboflavin C17H20N4O6 | cytosol | 2.5.1.9 | k141_21_38 or k141_28_51 or (k141_21_38 and k141_28_51) | -
Riboflavin kinase | ATP + Riboflavin C17H20N4O6 → ADP + FMN C17H19N4O9P + H+ | cytosol | 2.7.1.26 | k141_11_93 | -
FMN adenylyltransferase | ATP + FMN C17H19N4O9P + H+ → FAD + Diphosphate | cytosol | 2.7.7.2 | k141_11_93 | -
FMN reductase | FMN C17H19N4O9P + H+ + NADPH → Reduced FMN + NADP+ | cytosol | 1.5.1.-, 1.5.1.38, 1.5.1.39 | k141_34_55 or k141_9_71 | -
2 3 dihydroxybenzoylserine hydrolase | 2,3-dihydroxybenzoylserine + H2O → 2,3-Dihydroxybenzoate + L-Serine | cytosol | - | - | -
2,3-dihydro-2,3-dihydroxybenzoate dehydrogenase | 2,3-Dihydro-2,3-dihydroxybenzoate + NAD+ ⇌ 2,3-Dihydroxybenzoate + H+ + NADH | cytosol | 1.3.1.28 | k141_82_434 | -
1-Deoxy-D-xylulose kinase | ATP + 1-deoxy-D-xylulose → ADP + 1-deoxy-D-xylulose 5-phosphate + H+ | cytosol | 2.7.1 | k141_67_9 or k141_88_146 | -
Erythrose 4-phosphate dehydrogenase | D-Erythrose 4-phosphate + H2O + NAD+ ⇌ 4-Phospho-D-erythronate + 2 H+ + NADH | cytosol | 1.2.1.72 | k141_21_28 | -
Erythronate 4-phosphate (4per) dehydrogenase | 4-Phospho-D-erythronate + NAD+ ⇌ H+ + NADH + 2-Oxo-3-hydroxy-4-phosphobutanoate | cytosol | 1.1.1.290 | k141_32_3 or k141_82_13 | -
GDP diphosphokinase | ATP + GDP → AMP + H+ + Guanosine 3',5'-bis(diphosphate) | cytosol | 2.7.6.5 | k141_53_73 or k141_91_155 | -
Guanosine-3',5'-bis(diphosphate) 3'-diphosphatase | H2O + Guanosine 3',5'-bis(diphosphate) → GDP + Diphosphate | cytosol | 3.1.7.2 | k141_38_38 or k141_91_155 | -
Glutathione oxidoreductase | Oxidized glutathione + H+ + NADPH ⇌ 2 Reduced glutathione + NADP+ | cytosol | 1.8.1.7 | k141_11_52 or k141_5_57 | -
Formaldehyde glutathione ligase (spontaneous) | Formaldehyde + Reduced glutathione ⇌ Hydroxymethylglutathione | cytosol | 4.4.1.22 | none (spontaneous) | -
Formaldehyde dehydrogenase | Hydroxymethylglutathione + NAD+ ⇌ S-Formylglutathione + H+ + NADH | cytosol | 1.1.1.284 | k141_37_20 or k141_82_238 | -
S-Formylglutathione hydralase | S-Formylglutathione + H2O → Formate + Reduced glutathione + H+ | cytosol | 3.1.2.12 | k141_51_81 | -
Glutathione hydralase (periplasmic) | Reduced glutathione + H2O → Cys Gly + L-Glutamate | periplasm | 3.4.19.13 | - | -
GTP cyclohydrolase I | GTP + H2O → 2-Amino-4-hydroxy-6-(erythro-1,2,3-trihydroxypropyl)dihydropteridine triphosphate + Formate + H+ | cytosol | 3.5.4.16 | k141_91_67 | -
Dihydroneopterin triphosphate pyrophosphatase | 2-Amino-4-hydroxy-6-(erythro-1,2,3-trihydroxypropyl)dihydropteridine triphosphate + H2O → Dihydroneopterin monophosphate + H+ + Diphosphate | cytosol | 3.6.1.67 | k141_11_368 or k141_60_11 or k141_86_265 | -
Dihydroneopterin monophosphate dephosphorylase | Dihydroneopterin monophosphate + H2O → Dihydroneopterin + Phosphate | cytosol | 3.6.1.- | k141_60_11 or k141_86_265 | -
Dihydroneopterin aldolase reversible | Dihydroneopterin ⇌ 6-hydroxymethyl dihydropterin + Glycolaldehyde | cytosol | 4.1.2.25 | k141_85_92 | -
6-hydroxymethyl-dihydropterin pyrophosphokinase | 6-hydroxymethyl dihydropterin + ATP → 6-hydroxymethyl-dihydropterin pyrophosphate + AMP + H+ | cytosol | 2.7.6.3 | k141_66_72 or k141_82_295 | -
GTP cyclohydrolase II (25drapp) | GTP + 3 H2O → 2,5-Diamino-6-(ribosylamino)-4-(3H)-pyrimidinone 5'-phosphate + Formate + 2 H+ + Diphosphate | cytosol | 3.5.4.25 | k141_78_7 | -
Diaminohydroxyphosphoribosylaminopryrimidine deaminase (25drapp) | 2,5-Diamino-6-(ribosylamino)-4-(3H)-pyrimidinone 5'-phosphate + H2O + H+ → 5-Amino-6-(5'-phosphoribosylamino)uracil + Ammonium | cytosol | 3.5.4.26 | k141_82_374 | -
5-amino-6-(5-phosphoribosylamino)uracil reductase | 5-Amino-6-(5'-phosphoribosylamino)uracil + H+ + NADPH → 5-Amino-6-(5'-phosphoribitylamino)uracil + NADP+ | cytosol | 1.1.1.193 | k141_82_374 | -
Pyrimidine phosphatase | 5-Amino-6-(5'-phosphoribitylamino)uracil + H2O → 4-(1-D-Ribitylamino)-5-aminouracil + Phosphate | cytosol | 3.1.3.-, 3.1.3.104 | k141_91_274 or (k141_21_38 and k141_28_51) | -
GTP diphosphokinase | ATP + GTP → AMP + Guanosine 3'-diphosphate 5'-triphosphate + H+ | cytosol | 2.7.6.5 | k141_53_73 or k141_91_155 | -
Guanosine 3'-diphosphate 5'-triphosphate 3'-diphosphatase | Guanosine 3'-diphosphate 5'-triphosphate + H2O → GTP + Diphosphate | cytosol | 3.1.7.2 | k141_38_38 or k141_91_155 | -
Hydroxyethylthiazole kinase | 4-Methyl-5-(2-hydroxyethyl)-thiazole + ATP → 4-Methyl-5-(2-phosphoethyl)-thiazole + ADP + H+ | cytosol | 2.7.1.50 | k141_53_109 or k141_60_21 | -
Hydroxymethylpyrimidine kinase (ATP) | 4-Amino-5-hydroxymethyl-2-methylpyrimidine + ATP → 4-Amino-2-methyl-5-phosphomethylpyrimidine + ADP + H+ | cytosol | 2.7.1.49 | k141_88_148 | -
Isochorismate synthase | Chorismate ⇌ Isochorismate | cytosol | 5.4.4.2 | k141_84_37 or k141_84_38 | -
Isochorismatase | H2O + Isochorismate → 2,3-Dihydro-2,3-dihydroxybenzoate + Pyruvate | cytosol | 3.3.2.1 | - | -
Lipoate-ATP adenylate transferase | ATP + Lipoate + H+ → Lipoyl-AMP + Diphosphate | cytosol | 2.7.7.63, 6.3.1.20 | k141_25_30 | -
Lipoyl-adenylate protein ligase | Lipoyl-AMP → AMP + Lipoate (protein bound) | cytosol | - | k141_25_30 | -
3-methyl-2-oxobutanoate hydroxymethyltransferase | 3-Methyl-2-oxobutanoate + H2O + 5,10-Methylenetetrahydrofolate → 2-Dehydropantoate + 5,6,7,8-Tetrahydrofolate | cytosol | 2.1.2.11 | k141_53_75 | -
2-dehydropantoate 2-reductase | 2-Dehydropantoate + H+ + NADPH → NADP+ + (R)-Pantoate | cytosol | 1.1.1.169 | k141_33_140 | -
NAD diphosphatase | H2O + NAD+ → AMP + 2 H+ + NMN | cytosol | 3.6.1.22, 3.6.1.9 | k141_32_32 or k141_88_5 | -
Nicotinamide-nucleotide adenylyltransferase | ATP + H+ + NMN → NAD+ + Diphosphate | cytosol | 2.7.7.1, 2.7.7.18 | k141_33_11 | -
Nicotinamide-nucleotide amidase | H2O + NMN → Ammonium + Nicotinate D-ribonucleotide | cytosol | 3.5.1.42 | k141_75_84 | -
NAD kinase | ATP + NAD+ → ADP + H+ + NADP+ | cytosol | 2.7.1.23 | k141_91_53 | -
NAD nucleosidase | H2O + NAD+ → ADPribose + H+ + Nicotinamide | cytosol | 3.2.2.5, 3.2.2.6, 3.5.1.- | - | -
Nicotinamidase | H2O + Nicotinamide → Nicotinate + Ammonium | cytosol | 3.5.1.19 | k141_61_42 | -
Nicotinic acid mononucleotide pyrophosphorylase | ATP + H2O + Nicotinate + 5-Phospho-alpha-D-ribose 1-diphosphate → ADP + Nicotinate D-ribonucleotide + Phosphate + Diphosphate | cytosol | 6.3.4.21 | k141_74_10 | -
NAD synthase (nh3) | ATP + Deamino-NAD+ + Ammonium → AMP + H+ + NAD+ + Diphosphate | cytosol | 6.3.1.5, 6.3.5.1 | k141_10_33 | -
Pyridoxamine kinase | ATP + Pyridoxamine → ADP + H+ + Pyridoxamine 5'-phosphate | cytosol | 2.7.1.35 | k141_37_83 | -
Thiamine kinase | ATP + Thiamin → ADP + H+ + Thiamin monophosphate | cytosol | 2.7.1.89 | - | -
Tyrosine lyase | S-Adenosyl-L-methionine + NADPH + L-Tyrosine → P-Cresol + 5'-Deoxyadenosine + Dehydroglycine + H+ + L-Methionine + NADP+ | cytosol | 4.1.99.19 | k141_53_110 | -
Uroporphyrinogen-III synthase | Hydroxymethylbilane → H2O + Uroporphyrinogen III | cytosol | 4.2.1.75 | - | -
Uroporphyrinogen methyltransferase | 2 S-Adenosyl-L-methionine + Uroporphyrinogen III → 2 S-Adenosyl-L-homocysteine + Dihydrosirohydrochlorin + H+ | cytosol | 2.1.1.107 | k141_61_64 | -
Sirohydrochlorin dehydrogenase (NAD) | Dihydrosirohydrochlorin + NAD+ → H+ + NADH + Sirohydrochlorin | cytosol | 1.3.1.76 | k141_61_64 | -
Sirohydrochlorin ferrochelatase | Fe2+ + Sirohydrochlorin → 3 H+ + Siroheme | cytosol | 4.99.1.4 | k141_61_64 | -
Uroporphyrinogen decarboxylase (uroporphyrinogen III) | 4 H+ + Uroporphyrinogen III → 4 CO2 + Coproporphyrinogen III | cytosol | 4.1.1.37 | - | -
Coproporphyrinogen oxidase (O2 required) | Coproporphyrinogen III + 2 H+ + O2 → 2 CO2 + 2 H2O + Protoporphyrinogen IX | cytosol | 1.3.3.3 | k141_61_156 | -
Protoporphyrinogen oxidase (aerobic) | 1.5 O2 + Protoporphyrinogen IX → 3 H2O + Protoporphyrin | cytosol | 1.3.3.4 | k141_82_375 | -
Ferrochelatase | Fe2+ + Protoporphyrin → 2 H+ + Protoheme | cytosol | 4.99.1.1 | k141_86_345 | -
Oxygen Independent coproporphyrinogen-III oxidase | 2 S-Adenosyl-L-methionine + Coproporphyrinogen III → 2 CO2 + 2 5'-Deoxyadenosine + 2 L-Methionine + Protoporphyrinogen IX | cytosol | 1.3.98.3, 1.3.99.22 | k141_34_39 or k141_61_156 | -